Cardiolipin Biosynthesis CL(22:5(7Z,10Z,13Z,16Z,19Z)/16:0/20:3(11Z,14Z,17Z)/20:2(11Z,14Z)) (SMP0234119)

Organism: Homo sapiens
Category: Metabolite Pathway / Metabolic

Description
Cardiolipin (CL) is an important component of the inner mitochondrial membrane where it constitutes about 20% of the total lipid composition. It is essential for the optimal function of numerous enzymes that are involved in mitochondrial energy metabolism (Wikipedia). Cardiolipin biosynthesis occurs mainly in the mitochondria, but there also exists an alternative synthesis route for CDP-diacylglycerol that takes place in the endoplasmic reticulum. This second route may supplement this pathway. All membrane-localized enzymes are coloured dark green in the image. First, dihydroxyacetone phosphate (or glycerone phosphate) from glycolysis is used by the cytosolic enzyme glycerol-3-phosphate dehydrogenase [NAD(+)] to synthesize sn-glycerol 3-phosphate. Second, the mitochondrial outer membrane enzyme glycerol-3-phosphate acyltransferase esterifies an acyl-group to the sn-1 position of sn-glycerol 3-phosphate to form 1-acyl-sn-glycerol 3-phosphate (lysophosphatidic acid or LPA). Third, the enzyme 1-acyl-sn-glycerol-3-phosphate acyltransferase converts LPA into phosphatidic acid (PA or 1,2-diacyl-sn-glycerol 3-phosphate) by esterifying an acyl-group to the sn-2 position of the glycerol backbone. PA is then transferred to the inner mitochondrial membrane to continue cardiolipin synthesis. Fourth, magnesium-dependent phosphatidate cytidylyltransferase catalyzes the conversion of PA into CDP-diacylglycerol. Fifth, CDP-diacylglycerol--glycerol-3-phosphate 3-phosphatidyltransferase synthesizes phosphatidylglycerophosphate (PGP). Sixth, phosphatidylglycerophosphatase and protein-tyrosine phosphatase dephosphorylates PGP to form phosphatidylglycerol (PG). Last, cardiolipin synthase catalyzes the synthesis of cardiolipin by transferring a phosphatidyl group from a second CDP-diacylglycerol to PG. It requires a divalent metal cation cofactor.

Proteins
Glycerol-3-phosphate dehydrogenase [NAD(+)], cytoplasmic (GPD1, P21695); 1-Acyl-sn-glycerol-3-phosphate acyltransferase epsilon (AGPAT5, Q9NUQ2); Phosphatidate cytidylyltransferase 2 (CDS2, O95674); CDP-diacylglycerol--glycerol-3-phosphate 3-phosphatidyltransferase, mitochondrial (PGS1, Q32NB8); Phosphatidylglycerophosphatase and protein-tyrosine phosphatase 1 (PTPMT1, Q8WUK0); Cardiolipin synthase (CRLS1, Q9UJA2); Glycerol-3-phosphate acyltransferase

Genes in the diagram
GPAM

Metabolites
CDP-DG(22:5(7Z,10Z,13Z,16Z,19Z)/16:0); Clupanodonoyl-CoA; Coenzyme A; Cytidine monophosphate; Cytidine triphosphate; Dihydroxyacetone phosphate; Glycerol 3-phosphate; Hydrogen Ion; LysoPA(22:5(7Z,10Z,13Z,16Z,19Z)/0:0); NAD; NADH; PA(22:5(7Z,10Z,13Z,16Z,19Z)/16:0); PG(16:0/16:0); PGP(22:5(7Z,10Z,13Z,16Z,19Z)/16:0); Phosphate; Pyrophosphate; Water

Reactions among these elements
1. Cytidine triphosphate + PA(22:5(7Z,10Z,13Z,16Z,19Z)/16:0) => Pyrophosphate + CDP-DG(22:5(7Z,10Z,13Z,16Z,19Z)/16:0); catalysed by Phosphatidate cytidylyltransferase 2 (CDS2)
2. Dihydroxyacetone phosphate + NADH => Glycerol 3-phosphate + NAD; catalysed by Glycerol-3-phosphate dehydrogenase [NAD(+)], cytoplasmic (GPD1)
3. CDP-DG(22:5(7Z,10Z,13Z,16Z,19Z)/16:0) + Glycerol 3-phosphate => PGP(22:5(7Z,10Z,13Z,16Z,19Z)/16:0) + Cytidine monophosphate; catalysed by CDP-diacylglycerol--glycerol-3-phosphate 3-phosphatidyltransferase, mitochondrial (PGS1)
4. Clupanodonoyl-CoA + Glycerol 3-phosphate => Coenzyme A + LysoPA(22:5(7Z,10Z,13Z,16Z,19Z)/0:0); catalysed by Glycerol-3-phosphate acyltransferase (GPAM)

References
PMID 16678169, PMID 21173190, PMID 22409430, PMID 18238778, PMID 24549054, PMID 7772607, PMID 14702039, PMID 17974005